One subsystem of 570508.6 (emmamglass/PATHGENN), a genome-scale metabolic model of Helicobacter pylori P12: 3 reactions and 3 genes.
The model file names no subsystems; reactions are grouped by the subsystem or pathway that their identifiers have in BiGG, VMH, KEGG or MetaCyc, so a group may be only a fragment of its pathway.
Gene identifiers with a prefix, such as hpp:HPP12_0636, appear to be sequence matches in KEGG and can belong to other species.

1. UDP-N-acetylmuramate:L-alanine ligase (ADP-forming), EC 6.3.2.8
   L-Alanine + UDP-MurNAc + ATP -> ADP + Phosphate + H+ + UDP-N-acetylmuramoyl-L-alanine  (cytosol)
   Genes: hpp:HPP12_0636

2. UDP-N-acetylmuramoyl-L-alanine:D-glutamate ligase(ADP-forming), EC 6.3.2.9
   UDP-N-acetylmuramoyl-L-alanine + ATP + D-Glutamate -> UDP-N-acetylmuramoyl-L-alanyl-D-glutamate + ADP + Phosphate + H+  (cytosol)
   Genes: hpp:HPP12_0502

3. Glutamate Racemase, EC 5.1.1.3
   L-Glutamate <-> D-Glutamate  (cytosol)
   Genes: hpp:HPP12_0556

Genes: hpp:HPP12_0502, hpp:HPP12_0636, hpp:HPP12_0556

Subsystem: D-Glutamine and D-glutamate metabolism